Drug metabolism - other enzymes in an organism or community that the file does not name
Subsystem of 1352.14893 (emmamglass/ProbioticsAndWomensHealth), a genome-scale metabolic model of an organism or community that the file does not name. It holds 9 reactions and 13 genes.
The model file names no subsystems; reactions are grouped by the subsystem or pathway that their identifiers have in BiGG, VMH, KEGG or MetaCyc, so a group may be only a fragment of its pathway.
Identifiers like efc:EFAU004_02600 are KEGG genes, often of other species, which seem to stand in for this genome's matching genes.

reaction | equation | compartment | EC | gene rule | PMID
rxn11766_c: 6-Methylthiopurine 5'-Monophosphate Ribonucleotide:Diphosphate Phospho-D-Ribosyltransferase | 6-Methylmercaptopurine + PRPP <=> 6-Methylthioinosine-5'-monophosphate + PPi + H+ | cytosol | 2.4.2.8 | efc:EFAU004_02600 | -
rxn11765_c: 6-Thioinosine 5'-Monophosphate:Diphosphate Phospho-D-Ribosyltransferase | Mercaptopurine + PRPP <=> 6-Thioinosine 5'-monophosphate + PPi + H+ | cytosol | 2.4.2.8 | efc:EFAU004_02600 | -
rxn11768_c: 6-thioinosine 5'-monophosphate:NAD+ oxidoreductase | 6-Thioinosine 5'-monophosphate + H2O + NAD <=> 6-Thioxanthine 5'-monophosphate + NADH + H+ | cytosol | 1.1.1.205 | mjh:JH146_0021 or tdn:Suden_0770 or efc:EFAU004_02855 or tpie:A7C91_05305 | -
rxn11772_c: 6-Thioxanthine 5'-Monophosphate:L-Glutamine Amido-Ligase (Amp-Forming) | H2O + ATP + L-Glutamine + 6-Thioxanthine 5'-monophosphate <=> 6-Thioguanosine monophosphate + PPi + AMP + L-Glutamate + 3 H+ | cytosol | 6.3.5.2 | efau:EFAU085_00036 or lsz:JCM16776_0247 | -
rxn11773_c: 6-Thioguanosine Monophosphate:Diphosphate Phospho-D-Ribosyltransferase | Thioguanine + PRPP <=> 6-Thioguanosine monophosphate + PPi + H+ | cytosol | 2.4.2.8 | efc:EFAU004_02600 | -
rxn11749_c: 5'-deoxy-5-fluorocytidine aminohydrolase | 5'-Deoxy-5-fluorocytidine + H2O + H+ <=> Doxifluridine + NH3 | cytosol | 3.5.4.5 | dau:Daud_2046 or efc:EFAU004_00079 or sagp:V193_04415 | -
rxn15727_c: SN38 glucuronide glucuronosohydrolase | SN-38G + H2O <=> SN-38 + beta-D-Glucuronic acid | cytosol | 3.2.1.31 | cpe:CPE0147 | -
rxn11761_c: ATP:5-fluorodeoxyuridine 5'-phosphotransferase | Floxuridine + ATP <=> 5-Fluorodeoxyuridine monophosphate + ADP + H+ | cytosol | 2.7.1.21 | efau:EFAU085_02368 | -
rxn11760_c: ATP:5-fluorouridine 5'-phosphotransferase | 5-Fluorouridine + ATP <=> 5-Fluorouridine monophosphate + ADP + H+ | cytosol | 2.7.1.48 | efc:EFAU004_00209 | -

Genes: mjh:JH146_0021, tdn:Suden_0770, efc:EFAU004_02855, tpie:A7C91_05305, efc:EFAU004_02600, dau:Daud_2046, efc:EFAU004_00079, sagp:V193_04415, cpe:CPE0147, efau:EFAU085_00036, lsz:JCM16776_0247, efau:EFAU085_02368, efc:EFAU004_00209